A KEGG organism pathway
Organism: Burkholderia mallei ATCC 23344 (Prokaryotes > Bacteria > Betaproteobacteria > Burkholderia) (part 1 of 3)
Derived from the reference map by orthology, which does not show that the pathway is active here.

[Reaction sequence 1]
Step 1: beta-D-Glucose 6-phosphate <=> D-Glucono-1,5-lactone 6-phosphate. beta-D-Glucose 6-phosphate + NADP+ <=> D-Glucono-1,5-lactone 6-phosphate + NADPH + H+ (R02736, EC 1.1.1.363, 1.1.1.49). Catalysed by glucose-6-phosphate 1-dehydrogenase: zwf (BMA2130). Alternatively: beta-D-Glucose 6-phosphate + NAD+ <=> D-Glucono-1,5-lactone 6-phosphate + NADH + H+ (R10907, EC 1.1.1.363). Catalysed by glucose-6-phosphate 1-dehydrogenase: zwf.
Step 2: D-Glucono-1,5-lactone 6-phosphate <=> 6-Phospho-D-gluconate. D-Glucono-1,5-lactone 6-phosphate + H2O <=> 6-Phospho-D-gluconate (R02035, EC 3.1.1.31). Catalysed by 6-phosphogluconolactonase: pgl (BMA2131); 6-phosphogluconolactonase: BMA1926.
Step 3: 6-Phospho-D-gluconate <=> D-Ribulose 5-phosphate. 6-Phospho-D-gluconate + NADP+ <=> D-Ribulose 5-phosphate + CO2 + NADPH + H+ (R01528, EC 1.1.1.44). Catalysed by 6-phosphogluconate dehydrogenase: gnd (BMAA0420). Alternatively: 6-Phospho-D-gluconate + NAD+ <=> D-Ribulose 5-phosphate + CO2 + NADH + H+ (R10221, EC 1.1.1.343). Catalysed by 6-phosphogluconate dehydrogenase: gnd.
Step 4: D-Ribulose 5-phosphate <=> D-Xylulose 5-phosphate (R01529, EC 5.1.3.1). Catalysed by ribulose-phosphate 3-epimerase: rpe (BMAA0535).
Step 5: From the product of step 3: D-Ribulose 5-phosphate <=> D-Ribose 5-phosphate. D-Ribose 5-phosphate <=> D-Ribulose 5-phosphate (R01056, EC 5.3.1.6). Catalysed by ribose 5-phosphate isomerase A: rpiA (BMA1260); ribose 5-phosphate isomerase B: rpiB (BMAA1815).
Step 6: D-Ribose 5-phosphate + D-Xylulose 5-phosphate <=> Sedoheptulose 7-phosphate + D-Glyceraldehyde 3-phosphate. Sedoheptulose 7-phosphate + D-Glyceraldehyde 3-phosphate <=> D-Ribose 5-phosphate + D-Xylulose 5-phosphate (R01641, EC 2.2.1.1). Catalysed by transketolase: BMA1628, BMA1629, tkt (BMA2469).
Step 7: Sedoheptulose 7-phosphate + D-Glyceraldehyde 3-phosphate <=> D-Erythrose 4-phosphate + D-Fructose 6-phosphate (R08575, EC 2.2.1.2). Catalysed by transaldolase: tal (BMA1940).
Step 8: D-Erythrose 4-phosphate + D-Xylulose 5-phosphate <=> D-Fructose 6-phosphate + D-Glyceraldehyde 3-phosphate. D-Fructose 6-phosphate + D-Glyceraldehyde 3-phosphate <=> D-Erythrose 4-phosphate + D-Xylulose 5-phosphate (R01067, EC 2.2.1.1). Catalysed by transketolase: BMA1628, BMA1629, tkt.
Step 9: D-Fructose 6-phosphate <=> alpha-D-Glucose 6-phosphate. alpha-D-Glucose 6-phosphate <=> D-Fructose 6-phosphate (R13199, EC 5.3.1.9). Catalysed by glucose-6-phosphate isomerase: pgi (BMA1449).
Step 10: alpha-D-Glucose 6-phosphate <=> beta-D-Glucose 6-phosphate (R02739, EC 5.3.1.9). Catalysed by glucose-6-phosphate isomerase: pgi.

[Reaction sequence 2]
Step 1: Benzoate <=> (1R,6S)-1,6-Dihydroxycyclohexa-2,4-diene-1-carboxylate. Benzoate + NADH + H+ + Oxygen <=> (1R,6S)-1,6-Dihydroxycyclohexa-2,4-diene-1-carboxylate + NAD+ (R05621, EC 1.14.12.10). Catalysed by benzoate/toluate 1,2-dioxygenase subunit alpha: benA (BMAA0187); benzoate/toluate 1,2-dioxygenase subunit beta: benB (BMAA0186); benzoate/toluate 1,2-dioxygenase reductase component: benC (BMAA0185).
Step 2: (1R,6S)-1,6-Dihydroxycyclohexa-2,4-diene-1-carboxylate <=> Catechol. (1R,6S)-1,6-Dihydroxycyclohexa-2,4-diene-1-carboxylate + NAD+ <=> Catechol + NADH + CO2 + H+ (R00813, EC 1.3.1.25). Catalysed by dihydroxycyclohexadiene carboxylate dehydrogenase: BMAA0184.
Step 3: New starting compound: Toluate <=> cis-1,2-Dihydroxy-4-methylcyclohexa-3,5-diene-1-carboxylate. Toluate + Oxygen + NADH + H+ <=> cis-1,2-Dihydroxy-4-methylcyclohexa-3,5-diene-1-carboxylate + NAD+ (R05290, EC 1.14.12.-). Catalysed by benzoate/toluate 1,2-dioxygenase subunit alpha: benA; benzoate/toluate 1,2-dioxygenase subunit beta: benB; benzoate/toluate 1,2-dioxygenase reductase component: benC.
Step 4: cis-1,2-Dihydroxy-4-methylcyclohexa-3,5-diene-1-carboxylate <=> 4-Methylcatechol. cis-1,2-Dihydroxy-4-methylcyclohexa-3,5-diene-1-carboxylate + NAD+ <=> 4-Methylcatechol + CO2 + NADH + H+ (R05292, EC 1.3.1.67). Catalysed by dihydroxycyclohexadiene carboxylate dehydrogenase: BMAA0184.
Step 5: New starting compound: o-Toluate <=> 1,2-Dihydroxy-6-methylcyclohexa-3,5-dienecarboxylate. o-Toluate + Oxygen + NADH + H+ <=> 1,2-Dihydroxy-6-methylcyclohexa-3,5-dienecarboxylate + NAD+ (R05428, EC 1.14.12.-). Catalysed by benzoate/toluate 1,2-dioxygenase subunit alpha: benA; benzoate/toluate 1,2-dioxygenase subunit beta: benB; benzoate/toluate 1,2-dioxygenase reductase component: benC.
Step 6: 1,2-Dihydroxy-6-methylcyclohexa-3,5-dienecarboxylate <=> 2,3-Dihydroxytoluene. 1,2-Dihydroxy-6-methylcyclohexa-3,5-dienecarboxylate + NAD+ <=> 2,3-Dihydroxytoluene + NADH + CO2 + H+ (R05314, EC 1.3.1.68). Catalysed by dihydroxycyclohexadiene carboxylate dehydrogenase: BMAA0184.
Step 7: New starting compound: m-Methylbenzoate <=> 1,6-Dihydroxy-5-methylcyclohexa-2,4-dienecarboxylate. m-Methylbenzoate + NADH + Oxygen + H+ <=> 1,6-Dihydroxy-5-methylcyclohexa-2,4-dienecarboxylate + NAD+ (R05665, EC 1.14.12.-). Catalysed by benzoate/toluate 1,2-dioxygenase subunit alpha: benA; benzoate/toluate 1,2-dioxygenase subunit beta: benB; benzoate/toluate 1,2-dioxygenase reductase component: benC.
Step 8: 1,6-Dihydroxy-5-methylcyclohexa-2,4-dienecarboxylate <=> 2,3-Dihydroxytoluene. 1,6-Dihydroxy-5-methylcyclohexa-2,4-dienecarboxylate + NAD+ <=> 2,3-Dihydroxytoluene + CO2 + NADH + H+ (R05309, EC 1.3.1.-). Catalysed by dihydroxycyclohexadiene carboxylate dehydrogenase: BMAA0184.

[Reaction sequence 3]
Step 1: Oxaloacetate + Propanoyl-CoA <=> 2-Methylcitrate. 2-Methylcitrate + CoA <=> Propanoyl-CoA + Oxaloacetate + H2O (R00931, EC 2.3.3.5). Catalysed by 2-methylcitrate synthase: BMAA1869.
Step 2: 2-Methylcitrate <=> 2-Methyl-trans-aconitate. 2-Methylcitrate <=> 2-Methyl-trans-aconitate + H2O (R11263, EC 4.2.1.117). Catalysed by 2-methylcitrate dehydratase (2-methyl-trans-aconitate forming): acnM (BMAA1868).
Step 3: 2-Methyl-trans-aconitate <=> (Z)-But-2-ene-1,2,3-tricarboxylate (R11264, EC 5.3.3.-). Catalysed by 2-methylaconitate isomerase: BMAA1867.
* Alternative to steps 2-3: 2-Methylcitrate <=> (Z)-But-2-ene-1,2,3-tricarboxylate. 2-Methylcitrate <=> (Z)-But-2-ene-1,2,3-tricarboxylate + H2O (R04424, EC 4.2.1.79). Catalysed by 2-methylcitrate dehydratase: prpD (BMAA1754), BMAA1953.
Step 4: (Z)-But-2-ene-1,2,3-tricarboxylate <=> (2S,3R)-3-Hydroxybutane-1,2,3-tricarboxylate. (2S,3R)-3-Hydroxybutane-1,2,3-tricarboxylate <=> (Z)-But-2-ene-1,2,3-tricarboxylate + H2O (R04425, EC 4.2.1.99). Catalysed by aconitate hydratase A / 2-methylisocitrate dehydratase: acnA (BMAA1755).
Step 5: (2S,3R)-3-Hydroxybutane-1,2,3-tricarboxylate <=> Succinate. (2S,3R)-3-Hydroxybutane-1,2,3-tricarboxylate <=> Pyruvate + Succinate (R00409, EC 4.1.3.30). Catalysed by isocitrate/methylisocitrate lyase: aceA (BMA1586); methylisocitrate lyase: prpB (BMAA1870).
Step 6: Succinate <=> Fumarate. Quinone + Succinate <=> Hydroquinone + Fumarate (R02164, EC 1.3.5.1). Catalysed by succinate dehydrogenase flavoprotein subunit: sdhA (BMAA1747); succinate dehydrogenase iron-sulfur subunit: sdhB-1 (BMAA1746), sdhB-2 (BMAA1998); succinate dehydrogenase cytochrome b subunit: sdhC (BMAA1749); succinate dehydrogenase membrane anchor subunit: sdhD (BMAA1748).
Step 7: Fumarate <=> (S)-Malate. (S)-Malate <=> Fumarate + H2O (R01082, EC 4.2.1.2). Catalysed by fumarate hydratase, class I: BMAA1797; fumarate hydratase, class II: fumC (BMA0493).
Step 8: (S)-Malate <=> Oxaloacetate. (S)-Malate + NAD+ <=> Oxaloacetate + NADH + H+ (R00342, EC 1.1.1.37). Catalysed by malate dehydrogenase: mdh (BMAA1751).

[Reaction sequence 4]
Step 1: 3,4-Dihydroxyphenylacetate <=> 2-Hydroxy-5-carboxymethylmuconate semialdehyde. 3,4-Dihydroxyphenylacetate + Oxygen <=> 2-Hydroxy-5-carboxymethylmuconate semialdehyde (R03303, EC 1.13.11.15). Catalysed by 3,4-dihydroxyphenylacetate 2,3-dioxygenase: hpcB (BMAA1137).
Step 2: 2-Hydroxy-5-carboxymethylmuconate semialdehyde <=> 5-Carboxymethyl-2-hydroxymuconate. 2-Hydroxy-5-carboxymethylmuconate semialdehyde + NAD+ + H2O <=> 5-Carboxymethyl-2-hydroxymuconate + NADH + H+ (R04418, EC 1.2.1.60). Catalysed by 5-carboxymethyl-2-hydroxymuconic-semialdehyde dehydrogenase: hpcE (BMAA1138).
Step 3: 5-Carboxymethyl-2-hydroxymuconate <=> 5-Carboxy-2-oxohept-3-enedioate (R04379, EC 5.3.3.10). Catalysed by 5-carboxymethyl-2-hydroxymuconate isomerase: hpcD (BMAA1136).
Step 4: 5-Carboxy-2-oxohept-3-enedioate <=> 2-Hydroxyhepta-2,4-dienedioate. 5-Carboxy-2-oxohept-3-enedioate <=> 2-Hydroxyhepta-2,4-dienedioate + CO2 (R04380, EC 4.1.1.68). Catalysed by 5-oxopent-3-ene-1,2,5-tricarboxylate decarboxylase / 2-hydroxyhepta-2,4-diene-1,7-dioate isomerase: BMAA1139, BMAA1140.
Step 5: 2-Hydroxyhepta-2,4-dienedioate <=> 2-Oxohept-3-enedioate. 2-Oxohept-3-enedioate <=> 2-Hydroxyhepta-2,4-dienedioate (R04134, EC 5.3.3.-). Catalysed by 5-oxopent-3-ene-1,2,5-tricarboxylate decarboxylase / 2-hydroxyhepta-2,4-diene-1,7-dioate isomerase: BMAA1139, BMAA1140.

[Reaction sequence 5]
Step 1: beta-D-Glucose 6-phosphate <=> D-Glucono-1,5-lactone 6-phosphate. Reaction R02736 (zwf), as in step 1 of reaction sequence 1.
Step 2: D-Glucono-1,5-lactone 6-phosphate <=> 6-Phospho-D-gluconate. Reaction R02035 (pgl, BMA1926), as in step 2 of reaction sequence 1.
Step 3: 6-Phospho-D-gluconate <=> 2-Dehydro-3-deoxy-6-phospho-D-gluconate. 6-Phospho-D-gluconate <=> 2-Dehydro-3-deoxy-6-phospho-D-gluconate + H2O (R02036, EC 4.2.1.12). Catalysed by phosphogluconate dehydratase: edd (BMA2446).
Step 4: 2-Dehydro-3-deoxy-6-phospho-D-gluconate <=> D-Glyceraldehyde 3-phosphate + Pyruvate (R05605, EC 4.1.2.14). Catalysed by 2-dehydro-3-deoxyphosphogluconate aldolase / (4S)-4-hydroxy-2-oxoglutarate aldolase: eda (BMA2445).

[Reaction sequence 6]
Step 1: Sulfate <=> Adenylyl sulfate. ATP + Sulfate <=> Diphosphate + Adenylyl sulfate (R00529, EC 2.7.7.4). Catalysed by sulfate adenylyltransferase subunit 1: cysN (BMA0667); sulfate adenylyltransferase subunit 2: cysD-1 (BMA0666), cysD-2 (BMA1623).
Step 2: Adenylyl sulfate <=> 3'-Phosphoadenylyl sulfate. ATP + Adenylyl sulfate <=> ADP + 3'-Phosphoadenylyl sulfate (R00509, EC 2.7.1.25). Catalysed by adenylylsulfate kinase: cysC-1 (BMA0637), BMA1639, cysC-2 (BMAA0153).
Step 3: 3'-Phosphoadenylyl sulfate <=> Sulfite. Thioredoxin + 3'-Phosphoadenylyl sulfate <=> Thioredoxin disulfide + Sulfite + Adenosine 3',5'-bisphosphate (R02021, EC 1.8.4.8). Catalysed by phosphoadenosine phosphosulfate reductase: BMA0665.
Step 4: Sulfite <=> Hydrogen sulfide. Hydrogen sulfide + 3 NADP+ + 3 H2O <=> Sulfite + 3 NADPH + 3 H+ (R00858, EC 1.8.1.2). Catalysed by sulfite reductase (NADPH) flavoprotein alpha-component: BMAA1084; sulfite reductase (NADPH) hemoprotein beta-component: cysI (BMA0663), BMA3052.

[Reaction sequence 7]
Step 1: Nitrate <=> Nitrite. Nitrite + Acceptor + H2O <=> Nitrate + Reduced acceptor (R00798, EC 1.7.99.-). Catalysed by nitrate reductase / nitrite oxidoreductase, alpha subunit: narG (BMA1731); nitrate reductase / nitrite oxidoreductase, beta subunit: narH (BMA1732); assimilatory nitrate reductase catalytic subunit: BMA3132; nitrate reductase gamma subunit: narI (BMA1734).
Step 2: Nitrite <=> Ammonia. Ammonia + 3 NAD+ + 2 H2O <=> Nitrite + 3 NADH + 3 H+ (R00787, EC 1.7.1.15, 1.7.1.4). Catalysed by nitrite reductase (NADH) large subunit: nirB-2 (BMAA1086); nitrite reductase (NADH) small subunit: nirD-2 (BMAA1085); nitrite reductase [NAD(P)H] small subunit: nirD-1 (BMA3131); nitrite reductase [NAD(P)H] large subunit: nirB-1 (BMA3130). Alternatively: Ammonia + 3 NADP+ + 2 H2O <=> Nitrite + 3 NADPH + 3 H+ (R00789, EC 1.7.1.4). Catalysed by nitrite reductase [NAD(P)H] small subunit: nirD-1; nitrite reductase [NAD(P)H] large subunit: nirB-1.

[Reaction sequence 8]
Step 1: Anthranilate <=> Catechol. Anthranilate + Oxygen + NADH + H+ <=> Catechol + Ammonia + CO2 + NAD+ (R00823, EC 1.14.12.1). Catalysed by anthranilate 1,2-dioxygenase large subunit: BMAA0203; anthranilate 1,2-dioxygenase small subunit: BMAA0204; anthranilate 1,2-dioxygenase ferredoxin component: BMAA0205; anthranilate 1,2-dioxygenase ferredoxin reductase component: BMAA0206. Alternatively: Anthranilate + Oxygen + NADPH + H+ <=> Catechol + Ammonia + CO2 + NADP+ (R00825, EC 1.14.12.1). Catalysed by anthranilate 1,2-dioxygenase large subunit: BMAA0203; anthranilate 1,2-dioxygenase small subunit: BMAA0204; anthranilate 1,2-dioxygenase ferredoxin component: BMAA0205; anthranilate 1,2-dioxygenase ferredoxin reductase component: BMAA0206.

[Reaction sequence 9]
Step 1: Acetyl-CoA <=> Acetyl phosphate. Acetyl-CoA + Orthophosphate <=> CoA + Acetyl phosphate (R00230, EC 2.3.1.8). Catalysed by phosphate acetyltransferase: BMAA0121.
Step 2: Acetyl phosphate <=> Acetate. ATP + Acetate <=> ADP + Acetyl phosphate (R00315, EC 2.7.2.1). Catalysed by acetate kinase: ackA (BMAA0120).

[Reaction sequence 10 (genes listed for only part of it)]
Step 1: CO2 + D-Ribulose 1,5-bisphosphate <=> 3-Phospho-D-glycerate. Reaction R00024. No gene is listed for this step.
Step 2: 3-Phospho-D-glycerate <=> 3-Phospho-D-glyceroyl phosphate. ATP + 3-Phospho-D-glycerate <=> ADP + 3-Phospho-D-glyceroyl phosphate (R01512, EC 2.7.2.3). Catalysed by phosphoglycerate kinase: pgk (BMA0295.1).
Step 3: 3-Phospho-D-glyceroyl phosphate <=> D-Glyceraldehyde 3-phosphate. D-Glyceraldehyde 3-phosphate + Orthophosphate + NAD+ <=> 3-Phospho-D-glyceroyl phosphate + NADH + H+ (R01061, EC 1.2.1.12). Catalysed by glyceraldehyde 3-phosphate dehydrogenase (phosphorylating): gap (BMA2468).
Step 4: D-Glyceraldehyde 3-phosphate <=> Glycerone phosphate (R01015, EC 5.3.1.1). Catalysed by triosephosphate isomerase (TIM): tpiA (BMA1832).
Step 5: D-Glyceraldehyde 3-phosphate + Glycerone phosphate <=> D-Fructose 1,6-bisphosphate. D-Fructose 1,6-bisphosphate <=> Glycerone phosphate + D-Glyceraldehyde 3-phosphate (R01068, EC 4.1.2.13). Catalysed by fructose-bisphosphate aldolase, class II: cbbA (BMA0299).
Step 6: D-Fructose 1,6-bisphosphate <=> D-Fructose 6-phosphate. D-Fructose 1,6-bisphosphate + H2O <=> D-Fructose 6-phosphate + Orthophosphate (R00762, EC 3.1.3.11). Catalysed by fructose-1,6-bisphosphatase I: fbp (BMA0469).
Step 7: D-Fructose 6-phosphate + D-Glyceraldehyde 3-phosphate <=> D-Erythrose 4-phosphate + D-Xylulose 5-phosphate. Reaction R01067 (BMA1628, BMA1629, tkt), as in step 8 of reaction sequence 1.
Step 8: D-Erythrose 4-phosphate + Glycerone phosphate <=> Sedoheptulose 1,7-bisphosphate. Sedoheptulose 1,7-bisphosphate <=> Glycerone phosphate + D-Erythrose 4-phosphate (R01829, EC 4.1.2.13). Catalysed by fructose-bisphosphate aldolase, class II: cbbA.
Step 9: From the product of step 7: D-Erythrose 4-phosphate + D-Fructose 6-phosphate <=> Sedoheptulose 7-phosphate + D-Glyceraldehyde 3-phosphate. Reaction R08575 (tal), as in step 7 of reaction sequence 1.
Step 10: From the product of step 8: Sedoheptulose 1,7-bisphosphate <=> Sedoheptulose 7-phosphate. Reaction R01845. No gene is listed for this step.
Step 11: Sedoheptulose 7-phosphate + D-Glyceraldehyde 3-phosphate <=> D-Ribose 5-phosphate + D-Xylulose 5-phosphate. Reaction R01641 (BMA1628, BMA1629, tkt), as in step 6 of reaction sequence 1.
Step 12: D-Ribose 5-phosphate <=> D-Ribulose 5-phosphate. Reaction R01056 (rpiA, rpiB), as in step 5 of reaction sequence 1.
Step 13: From the product of step 11: D-Xylulose 5-phosphate <=> D-Ribulose 5-phosphate. Reaction R01529 (rpe), as in step 4 of reaction sequence 1.
Step 14: D-Ribulose 5-phosphate <=> D-Ribulose 1,5-bisphosphate. Reaction R01523. No gene is listed for this step.

[Reaction sequence 11 (genes listed for only part of it)]
Step 1: Acetyl-CoA <=> Pyruvate. Reaction R01196 or R10866. No gene is listed for this step.
Step 2: Pyruvate <=> Phosphoenolpyruvate. ATP + Pyruvate + H2O <=> AMP + Phosphoenolpyruvate + Orthophosphate (R00199, EC 2.7.9.2). Catalysed by pyruvate, water dikinase: ppsA (BMA1535).
Step 3: Phosphoenolpyruvate <=> Oxaloacetate. Orthophosphate + Oxaloacetate <=> H2O + Phosphoenolpyruvate + CO2 (R00345, EC 4.1.1.31). Catalysed by phosphoenolpyruvate carboxylase: ppc (BMA0729).
Step 4: Oxaloacetate <=> (S)-Malate. Reaction R00342 (mdh), as in step 8 of reaction sequence 3.
Step 5: (S)-Malate <=> Fumarate. Reaction R01082 (BMAA1797, fumC), as in step 7 of reaction sequence 3.
Step 6: Fumarate <=> Succinate. Reaction R02164 (sdhA, sdhB-1, sdhB-2, sdhC, sdhD), as in step 6 of reaction sequence 3.
Step 7: Succinate <=> Succinyl-CoA. ATP + Succinate + CoA <=> ADP + Orthophosphate + Succinyl-CoA (R00405, EC 6.2.1.5). Catalysed by succinyl-CoA synthetase alpha subunit: sucD (BMA0276); succinyl-CoA synthetase beta subunit: sucC (BMA0275).
Step 8: Succinyl-CoA <=> 2-Oxoglutarate. Reaction R01197. No gene is listed for this step.
Step 9: 2-Oxoglutarate <=> Isocitrate. Isocitrate + NADP+ <=> 2-Oxoglutarate + CO2 + NADPH + H+ (R00267, EC 1.1.1.42). Catalysed by isocitrate dehydrogenase: icd (BMA0486).
Step 10: Isocitrate <=> cis-Aconitate. Isocitrate <=> cis-Aconitate + H2O (R01900, EC 4.2.1.3). Catalysed by aconitate hydratase A / 2-methylisocitrate dehydratase: acnA.
Step 11: cis-Aconitate <=> Citrate. Citrate <=> cis-Aconitate + H2O (R01325, EC 4.2.1.3). Catalysed by aconitate hydratase A / 2-methylisocitrate dehydratase: acnA.
Step 12: Citrate <=> (3S)-Citryl-CoA. Reaction R01322. No gene is listed for this step.
Step 13: (3S)-Citryl-CoA <=> Oxaloacetate + Acetyl-CoA. Reaction R00354. No gene is listed for this step.

[Reaction sequence 12 (genes listed for only part of it)]
Step 1: Phenylacetic acid <=> Phenylacetyl-CoA. ATP + Phenylacetic acid + CoA <=> AMP + Diphosphate + Phenylacetyl-CoA (R02539, EC 6.2.1.30). Catalysed by phenylacetate-CoA ligase: paaK (BMAA0539).
Step 2: Phenylacetyl-CoA <=> 2-(1,2-Epoxy-1,2-dihydrophenyl)acetyl-CoA. Phenylacetyl-CoA + Oxygen + NADPH + H+ <=> 2-(1,2-Epoxy-1,2-dihydrophenyl)acetyl-CoA + H2O + NADP+ (R09838, EC 1.14.13.149). Catalysed by ring-1,2-phenylacetyl-CoA epoxidase subunit PaaA: paaA (BMA2573); ring-1,2-phenylacetyl-CoA epoxidase subunit PaaB: paaB (BMA2574); ring-1,2-phenylacetyl-CoA epoxidase subunit PaaC: paaC (BMA2575); ring-1,2-phenylacetyl-CoA epoxidase subunit PaaD: paaD (BMA2576); ring-1,2-phenylacetyl-CoA epoxidase subunit PaaE: paaE (BMA2577).
Step 3: 2-(1,2-Epoxy-1,2-dihydrophenyl)acetyl-CoA <=> 2-Oxepin-2(3H)-ylideneacetyl-CoA (R09837, EC 5.3.3.18). Catalysed by 2-(1,2-epoxy-1,2-dihydrophenyl)acetyl-CoA isomerase: BMAA0541.
Step 4: 2-Oxepin-2(3H)-ylideneacetyl-CoA <=> 3-Oxo-5,6-dehydrosuberyl-CoA semialdehyde. Reaction R09836. No gene is listed for this step.
Step 5: 3-Oxo-5,6-dehydrosuberyl-CoA semialdehyde <=> 3-Oxo-5,6-dehydrosuberyl-CoA. Reaction R09820. No gene is listed for this step.
Step 6: 3-Oxo-5,6-dehydrosuberyl-CoA <=> 5-Carboxy-2-pentenoyl-CoA. 3-Oxo-5,6-dehydrosuberyl-CoA + CoA <=> 5-Carboxy-2-pentenoyl-CoA + Acetyl-CoA (R09839, EC 2.3.1.223). Catalysed by 2-(1,2-epoxy-1,2-dihydrophenyl)acetyl-CoA isomerase: BMAA0541.
Step 7: 5-Carboxy-2-pentenoyl-CoA <=> (3S)-3-Hydroxyadipyl-CoA. 5-Carboxy-2-pentenoyl-CoA + H2O <=> (3S)-3-Hydroxyadipyl-CoA (R06942, EC 4.2.1.17). Catalysed by enoyl-CoA hydratase: BMAA0544.
Step 8: (3S)-3-Hydroxyadipyl-CoA <=> 3-Oxoadipyl-CoA. Reaction R06941. No gene is listed for this step.
Step 9: 3-Oxoadipyl-CoA <=> Succinyl-CoA. Succinyl-CoA + Acetyl-CoA <=> CoA + 3-Oxoadipyl-CoA (R00829, EC 2.3.1.16, 2.3.1.174). Catalysed by acetyl-CoA acyltransferase: BMA1436, BMA0199; 3-oxoadipyl-CoA thiolase: BMAA0542, BMAA1490.

[Reaction sequence 13]
Step 1: Nitrate <=> Nitrite. Reaction R00798 (narG, narH, BMA3132, narI), as in step 1 of reaction sequence 7.
Step 2: Nitrite <=> Nitric oxide. Nitric oxide + H2O + Ferricytochrome c <=> Nitrite + Ferrocytochrome c + H+ (R00783, EC 1.7.2.1). Catalysed by nitrite reductase (NO-forming): BMAA0755, BMAA0798. Alternatively: Nitric oxide + H2O + Oxidized azurin <=> Nitrite + Reduced azurin + H+ (R00785, EC 1.7.2.1). Catalysed by nitrite reductase (NO-forming): BMAA0755, BMAA0798.
Step 3: Nitric oxide <=> Nitrous oxide. 2 Nitric oxide + 2 Ferrocytochrome c + 2 H+ <=> Nitrous oxide + 2 Ferricytochrome c + H2O (R00294, EC 1.7.2.5). Catalysed by nitric oxide reductase subunit B: BMA0633, norB (BMAA0799).
Step 4: Nitrous oxide <=> Nitrogen. Nitrogen + 2 Ferricytochrome c + H2O <=> Nitrous oxide + 2 Ferrocytochrome c + 2 H+ (R02804, EC 1.7.2.4). Catalysed by nitrous-oxide reductase: nosZ (BMA0995).

[Reaction sequence 14 (genes listed for only part of it)]
Step 1: L-Aspartate <=> 4-Phospho-L-aspartate. ATP + L-Aspartate <=> ADP + 4-Phospho-L-aspartate (R00480, EC 2.7.2.4). Catalysed by aspartate kinase: BMA1652.
Step 2: 4-Phospho-L-aspartate <=> L-Aspartate 4-semialdehyde. L-Aspartate 4-semialdehyde + Orthophosphate + NADP+ <=> 4-Phospho-L-aspartate + NADPH + H+ (R02291, EC 1.2.1.11). Catalysed by aspartate-semialdehyde dehydrogenase: asd (BMAA1725).
Step 3: L-Aspartate 4-semialdehyde <=> L-2,4-Diaminobutanoate. L-Glutamate + L-Aspartate 4-semialdehyde <=> 2-Oxoglutarate + L-2,4-Diaminobutanoate (R06977, EC 2.6.1.76). Catalysed by diaminobutyrate-2-oxoglutarate transaminase: BMA3149, BMAA1647.
Step 4: L-2,4-Diaminobutanoate <=> N(gamma)-Acetyldiaminobutyrate. Reaction R06978. No gene is listed for this step.
Step 5: N(gamma)-Acetyldiaminobutyrate <=> Ectoine. Reaction R06979. No gene is listed for this step.

[Reaction sequence 15 (genes listed for only part of it)]
Step 1: Catechol <=> cis,cis-Muconate. Catechol + Oxygen <=> cis,cis-Muconate (R00817, EC 1.13.11.1). Catalysed by catechol 1,2-dioxygenase: catA (BMAA0199).
Step 2: cis,cis-Muconate <=> (S)-5-Oxo-2,5-dihydrofuran-2-acetate (R06989, EC 5.5.1.1). Catalysed by muconate cycloisomerase: catB (BMAA0200).
Step 3: (S)-5-Oxo-2,5-dihydrofuran-2-acetate <=> 2-Oxo-2,3-dihydrofuran-5-acetate (R06990, EC 5.3.3.4). Catalysed by muconolactone D-isomerase: catC (BMAA0198).
Step 4: 2-Oxo-2,3-dihydrofuran-5-acetate <=> 3-Oxoadipate. Reaction R02991. No gene is listed for this step.

[Reaction sequence 16 (genes listed for only part of it)]
Step 1: S,S-Dimethyl-beta-propiothetin <=> 3-(Methylthio)propanoate. Reaction R10333. No gene is listed for this step.
Step 2: 3-(Methylthio)propanoate <=> 3-(Methylthio)propanoyl-CoA. ATP + 3-(Methylthio)propanoate + CoA <=> AMP + Diphosphate + 3-(Methylthio)propanoyl-CoA (R10820, EC 6.2.1.44). Catalysed by 3-(methylthio)propionyl---CoA ligase: BMA1439, BMAA1394.
Step 3: 3-(Methylthio)propanoyl-CoA <=> 3-(Methylthio)acryloyl-CoA. 3-(Methylthio)propanoyl-CoA + Acceptor <=> 3-(Methylthio)acryloyl-CoA + Reduced acceptor (R11130, EC 1.3.99.41). Catalysed by 3-(methylsulfanyl)propanoyl-CoA dehydrogenase: BMA0197.
Step 4: 3-(Methylthio)acryloyl-CoA <=> Methanethiol + Acetaldehyde. Reaction R10936. No gene is listed for this step.

[Further reactions]
* Acetyl-CoA <=> Malonyl-CoA. ATP + Acetyl-CoA + HCO3- <=> ADP + Orthophosphate + Malonyl-CoA (R00742, EC 6.4.1.2). Catalysed by acetyl-CoA carboxylase, biotin carboxylase subunit: accC (BMA2502), BMAA1882; acetyl-CoA carboxylase carboxyl transferase subunit alpha: accA (BMA1654); acetyl-CoA carboxylase carboxyl transferase subunit beta: accD (BMAA1718); acetyl-CoA carboxylase biotin carboxyl carrier protein: accB (BMA2501), BMAA1881.
* 3-Hydroxypropionyl-CoA <=> Propenoyl-CoA. 3-Hydroxypropionyl-CoA <=> Propenoyl-CoA + H2O (R03045, EC 4.2.1.17). Catalysed by enoyl-CoA hydratase: BMAA0544.
* Crotonoyl-CoA <=> (S)-3-Hydroxybutanoyl-CoA. (S)-3-Hydroxybutanoyl-CoA <=> Crotonoyl-CoA + H2O (R03026, EC 4.2.1.17). Catalysed by enoyl-CoA hydratase: BMAA0544.
* (S)-3-Hydroxybutanoyl-CoA <=> Acetoacetyl-CoA. (S)-3-Hydroxybutanoyl-CoA + NAD+ <=> Acetoacetyl-CoA + NADH + H+ (R01975, EC 1.1.1.35). Catalysed by 3-hydroxyacyl-CoA dehydrogenase: BMA0198, BMA1438, BMA3234.
* Acetoacetyl-CoA <=> Acetyl-CoA. 2 Acetyl-CoA <=> CoA + Acetoacetyl-CoA (R00238, EC 2.3.1.16, 2.3.1.9). Catalysed by acetyl-CoA C-acetyltransferase: fadA (BMA0096), BMA1316, phbA (BMA1321), BMA1436; acetyl-CoA acyltransferase: BMA1436, BMA0199.
* 2-Hydroxymuconate <=> gamma-Oxalocrotonate (R03966, EC 5.3.2.6). Catalysed by 4-oxalocrotonate tautomerase: BMAA0292.
* 2-Hydroxy-5-methyl-cis,cis-muconate <=> 2-Oxo-5-methyl-cis-muconate (R05389, EC 5.3.2.6). Catalysed by 4-oxalocrotonate tautomerase: BMAA0292.

This pathway is Microbial metabolism in diverse environments - Burkholderia mallei ATCC 23344.
KEGG pathway bma01120
Class: Pathway map
